Megasphaera_sp__UPII_135-E_SEED_model (LuisSoares/MMinte): Arginine and proline metabolism
Organism: Megasphaera sp. UPII 135-E
17 reactions and 17 genes.
The model file names no subsystems; reactions are grouped by the subsystem or pathway that their identifiers have in BiGG, VMH, KEGG or MetaCyc, so a group may be only a fragment of its pathway.

1. ATP:L-glutamate 5-phosphotransferase, EC 2.7.2.11
   ATP + L-Glutamate <-> ADP + L-Glutamyl 5-phosphate  (cytosol_0)
   Genes: RefSeq.1000569.4.NZ_AFUG01000024.CDS.51935.53065.fwd or fig|1000569.4.peg.770

2. L glutamate 5 semialdehyde NADP 5 oxidoreductase phosphorylating, EC 1.2.1.41
   NADPH + H+ + L-Glutamyl 5-phosphate -> NADP + Phosphate + L-Glutamate5-semialdehyde  (cytosol_0)
   Genes: fig|1000569.4.peg.771

3. L-glutamate 5-semialdehyde dehydratase (spontaneous)
   L-Glutamate5-semialdehyde -> H2O + H+ + 1-Pyrroline-5-carboxylate  (cytosol_0)
   Genes: unknown gene

4. L-Proline:NADP+ 5-oxidoreductase, EC 1.5.1.2
   NADP + L-Proline <-> NADPH + 2 H+ + 1-Pyrroline-5-carboxylate  (cytosol_0)
   Genes: RefSeq.1000569.4.NZ_AFUG01000048.CDS.10351.11151.rev or fig|1000569.4.peg.1428

5. L-Proline:NAD+ 5-oxidoreductase, EC 1.5.1.2
   NAD + L-Proline <-> NADH + 2 H+ + 1-Pyrroline-5-carboxylate  (cytosol_0)
   Genes: RefSeq.1000569.4.NZ_AFUG01000048.CDS.10351.11151.rev or fig|1000569.4.peg.1428

6. L-Ornithine:2-oxo-acid aminotransferase, EC 2.6.1.13
   L-Glutamate5-semialdehyde + L-Glutamate -> 2-Oxoglutarate + Ornithine  (cytosol_0)
   Genes: unknown gene

7. N2-Acetyl-L-ornithine:L-glutamate N-acetyltransferase, EC 2.3.1.35
   L-Glutamate + N-Acetylornithine <-> Ornithine + N-Acetyl-L-glutamate  (cytosol_0)
   Genes: RefSeq.1000569.4.NZ_AFUG01000035.CDS.105357.106301.rev

8. L ornithine carboxy lyase putrescine forming, EC 4.1.1.17
   Ornithine + H+ -> CO2 + Putrescine  (cytosol_0)
   Genes: fig|1000569.4.peg.588 or fig|1000569.4.peg.977

9. Carbamoyl-phosphate:L-ornithine carbamoyltransferase, EC 2.1.3.3
   Carbamoylphosphate + Ornithine -> H+ + Phosphate + Citrulline  (cytosol_0)
   Genes: unknown gene

10. Creatinine iminohydrolase, EC 3.5.4.1, 3.5.4.21
   H2O + H+ + Creatinine <-> NH3 + N-Methylhydantoin  (cytosol_0)
   Genes: RefSeq.1000569.4.NZ_AFUG01000032.CDS.35137.35664.fwd or (fig|1000569.4.peg.777 or fig|1000569.4.peg.1090)

11. 1-Pyrroline-4-hydroxy-2-carboxylate aminohydrolase (decyclizing), EC 3.5.4.22
   NH3 + 2,5-Dioxopentanoate -> H2O + H+ + 1-Pyrroline-4-hydroxy-2-carboxylate  (cytosol_0)
   Genes: fig|1000569.4.peg.1216

12. gamma-glutamyl-gamma aminobutyric acid dehydrogenase, EC 1.2.1.-
   H2O + NADP + gamma-glutamyl-gamma-butyraldehyde -> NADPH + 2 H+ + gamma-Glutamyl-GABA  (cytosol_0)
   Genes: RefSeq.1000569.4.NZ_AFUG01000035.CDS.8572.9606.rev or fig|1000569.4.peg.981

13. L arginine carboxy lyase agmatine forming, EC 4.1.1.19
   L-Arginine + H+ -> CO2 + Agmatine  (cytosol_0)
   Genes: fig|1000569.4.peg.588

14. carbamoyl-phosphate:N2-acetyl-L-ornithine carbamoyltransferase, EC 2.1.3.9
   Carbamoylphosphate + N-Acetylornithine -> Phosphate + H+ + N-Acetyl-L-citrulline  (cytosol_0)
   Genes: fig|1000569.4.peg.811 or RefSeq.1000569.4.NZ_AFUG01000029.CDS.21340.23334.rev

15. 4-Aminobutyraldehyde:NAD+ oxidoreductase, EC 1.2.1.3
   H2O + NADP + 4-Aminobutanal -> NADPH + 2 H+ + GABA  (cytosol_0)
   Genes: fig|1000569.4.peg.30

16. 4-aminobutanal:NAD+ 1-oxidoreductase, EC 1.2.1.-, 1.2.1.19, 1.2.1.3
   H2O + NAD + 4-Aminobutanal -> NADH + 2 H+ + GABA  (cytosol_0)
   Genes: fig|1000569.4.peg.30 or (RefSeq.1000569.4.NZ_AFUG01000035.CDS.8572.9606.rev or fig|1000569.4.peg.981)

17. rxn05126, EC 1.2.1.-
   H2O + NAD + gamma-glutamyl-gamma-butyraldehyde -> NADH + 2 H+ + gamma-Glutamyl-GABA  (cytosol_0)
   Genes: RefSeq.1000569.4.NZ_AFUG01000035.CDS.8572.9606.rev or fig|1000569.4.peg.981